One subsystem of Path2Models BMID000000140852, a genome-scale metabolic model of Methanocaldococcus vulcanius (strain ATCC 700851 / DSM 12094 / M7): 37 reactions and 45 genes.
The model assigns no subsystems; reactions are grouped by the KEGG pathway of their KEGG reaction, so a group may be only a fragment of its pathway. Arrows are two-way because the pipeline did not curate directions.

reaction | equation | compartment | EC | gene rule | PMID
porphobilinogen:(4-[2-carboxyethyl]-3-[carboxymethyl]pyrrol-2-yl)methyltransferase (hydrolysing) | H2O + 4 porphobilinogen(1-) <-> 4 NH4(+) + preuroporphyrinogen(8-) | intracellular | 2.5.1.61, 4.2.1.24, 4.3.1.8 | hemC | -
Hydroxymethylbilane hydro-lyase(cyclizing) | H2O + uroporphyrinogen III(8-) <-> preuroporphyrinogen(8-) | intracellular | 4.2.1.75 | METVU_RS01875 | -
5-aminolevulinate hydro-lyase (adding 5-aminolevulinate and cyclizing; porphobilinogen-forming) | H(+) + 2 H2O + porphobilinogen(1-) <-> 2 5-aminolevulinate | intracellular | 4.2.1.24 | hemB or MetaCyc_GHFP_549_MONOMER | -
(S)-4-Amino-5-oxopentanoate 4,5-aminomutase | 5-aminolevulinate <-> (S)-4-amino-5-oxopentanoic acid zwitterion | intracellular | 5.4.3.8 | hemL or MetaCyc_GHFP_878_MONOMER | -
L-glutamate-semialdehyde: NADP+ oxidoreductase(L-glutamyl-tRNA(Glu)-forming) | H(+) + NADPH + L-glutamyl-tRNA(Glu) <-> (S)-4-amino-5-oxopentanoic acid zwitterion + NADP(+) + tRNA(Glu) | intracellular | 1.2.1.70 | hemA or MetaCyc_GHFP_1476_MONOMER | -
R05812 | H(+) + cobalt-precorrin-6A + NADPH <-> NADP(+) + cobalt-dihydro-precorrin 6 | intracellular | 1.3.1.54 | cobK | -
R07774 | CO(2) + S-adenosyl-L-homocysteine + cobalt-precorrin-7 <-> S-adenosyl-L-methionine + cobalt-dihydro-precorrin 6 | intracellular | 2.1.1.- | METVU_RS01220 | -
S-adenosyl-L-methionine:uroporphyrin-III C-methyltransferase | H(+) + 2 S-adenosyl-L-homocysteine + dihydrosirohydrochlorin <-> 2 S-adenosyl-L-methionine + uroporphyrinogen III(8-) | intracellular | 2.1.1.107 | cobA | -
S-adenosyl-L-methionine:cobalt-factor-II C20-methyltransferase | H(+) + S-adenosyl-L-homocysteine + cobalt-factor III <-> S-adenosyl-L-methionine + cobalt-sirohydrochlorin | intracellular | 2.1.1.151 | cobI | -
R05809 | S-adenosyl-L-homocysteine + cobalt-precorrin 4 <-> S-adenosyl-L-methionine + cobalt-precorrin 3 | intracellular | 2.1.1.131 | cobJ | -
cobalt-precorrin-4 methyltransferase | H(+) + S-adenosyl-L-homocysteine + cobalt-precorrin 5 <-> S-adenosyl-L-methionine + cobalt-precorrin 4 | intracellular | 2.1.1.133 | cobM | -
S-adenosyl-L-methionine:precorrin-7 C15-methyltransferase (C-12-decarboxylating) | H(+) + S-adenosyl-L-homocysteine + cobalt-precorrin-8X <-> S-adenosyl-L-methionine + cobalt-precorrin-7 | intracellular | 2.1.1.196 | cbiT | -
S-adenosyl-L-methionine:precorrin-4 C20-methyltransferase | H(+) + precorrin-3A(7-) + S-adenosyl-L-homocysteine <-> S-adenosyl-L-methionine + dihydrosirohydrochlorin | intracellular | 2.1.1.130 | cobI | -
S-adenosyl-L-methionine:precorrin-3B C17-methyltransferase | 2 H(+) + precorrin-4(8-) + S-adenosyl-L-homocysteine <-> precorrin-3B(7-) + S-adenosyl-L-methionine | intracellular | 2.1.1.131 | cobJ | -
S-adenosyl-L-methionine:precorrin-4 C11 methyltransferase | H(+) + precorrin-5(8-) + S-adenosyl-L-homocysteine <-> precorrin-4(8-) + S-adenosyl-L-methionine | intracellular | 2.1.1.133 | cobM or MetaCyc_GHFP_1270_MONOMER | -
S-adenosyl-L-methionine:cobalt-precorrin-5B (C1)-methyltransferase | 2 H(+) + S-adenosyl-L-homocysteine + cobalt-precorrin-6A <-> S-adenosyl-L-methionine + Cobalt-precorrin 5B | intracellular | 2.1.1.195 | cbiD | -
cobalt-precorrin 5A acylhydrolase | H(+) + acetaldehyde + Cobalt-precorrin 5B <-> 2 H(+) + H2O + cobalt-precorrin 5 | intracellular | 3.7.1.12 | METVU_RS03465 | -
S-Adenosyl-L-methionine:1-precorrin-6Y C5,15-methyltransferase (C-12-decarboxylating) | 2 H(+) + CO(2) + precorrin-8X(7-) + 2 S-adenosyl-L-homocysteine <-> 2 S-adenosyl-L-methionine + precorrin-6B | intracellular | 2.1.1.132 | MetaCyc_GHFP_1498_MONOMER | -
precorrin-6Y:NADP+ oxidoreductase | H(+) + H(+) + precorrin-6A + NADPH <-> NADP(+) + precorrin-6B | intracellular | 1.3.1.54 | cobK | -
S-Adenosyl-L-methionine:uroporphyrin-III C-methyltransferase | H(+) + NADH(2-) + sirohydrochlorin <-> NAD(+) + dihydrosirohydrochlorin | intracellular | 1.3.1.76, 2.1.1.107 | METVU_RS02425 | -
sirohydrochlorin cobalt-lyase | H(+) + cobalt-sirohydrochlorin <-> Co(2+) + sirohydrochlorin | intracellular | 4.99.1.3 | cfbA or MetaCyc_GHFP_535_MONOMER | -
hydrogenobyrinic-acid-a,c-diamide:cobalt cobalt-ligase (ADP-forming) | H2O + ATP + Co(2+) + hydrogenobyrinate a,c-diamide <-> 3 H(+) + ADP + phosphate + cob(II)yrinic acid a,c diamide(4-) | intracellular | 6.6.1.2 | cobN or cobN or MetaCyc_GHFP_108_MONOMER | -
cobyrinate:L-glutamine amido-ligase (ADP-forming) | 2 H(+) + 2 ADP + 2 L-glutamate + 2 phosphate + cob(II)yrinic acid a,c diamide(4-) <-> cob(II)yrinate(6-) + 2 H2O + 2 ATP + 2 L-glutamine zwitterion | intracellular | 6.3.5.11 | cfbB | -
R05814 | cob(II)yrinate(6-) <-> cobalt-precorrin-8X | intracellular | 5.4.1.2 | METVU_RS08720 | -
R05224 | 2 H2O + 2 ATP + 2 L-glutamine zwitterion + hydrogenobyrinate <-> 2 H(+) + 2 ADP + 2 L-glutamate + 2 phosphate + hydrogenobyrinate a,c-diamide | intracellular | 6.3.5.9 | cfbB or MetaCyc_GHFP_122_MONOMER or MetaCyc_GHFP_301_MONOMER or MetaCyc_GHFP_350_MONOMER or MetaCyc_GHFP_554_MONOMER or MetaCyc_GHFP_772_MONOMER | -
L-glutamate:tRNA(Glu) ligase (AMP-forming) | ATP + L-glutamate + tRNA(Glu) <-> diphosphate(3-) + AMP + L-glutamyl-tRNA(Glu) | intracellular | 6.1.1.17, 6.1.1.24 | gltX or MetaCyc_GHFP_1367_MONOMER | -
R05222 | H(+) + GTP + adenosylcobinamide phosphate(1-) <-> diphosphate(3-) + adenosylcobinamide-GDP | intracellular | 2.7.7.62 | MetaCyc_GHFP_942_MONOMER | -
R05223 | H(+) + GMP(3-) + adenosylcobalamin <-> adenosylcobinamide-GDP + alpha-ribazole | intracellular | 2.7.8.26 | cobS or MetaCyc_GHFP_985_MONOMER | -
R04594 | alpha-ribazole + phosphate <-> alpha-ribazole 5'-phosphate(2-) + H2O | intracellular | 3.1.3.73 | MetaCyc_GHFP_879_MONOMER | -
Nicotinate-nucleotide:dimethylbenzimidazole phospho-D-ribosyltransferase | H(+) + alpha-ribazole 5'-phosphate(2-) + nicotinate <-> 5,6-dimethylbenzimidazole + nicotinate beta-D-ribonucleotide | intracellular | 2.4.2.21 | - | -
R05225 | 4 H(+) + 4 ADP + adenosylcobyrate + 4 L-glutamate + 4 phosphate <-> adenosylcob(III)yrinate a,c-diamide + 4 H2O + 4 ATP + 4 L-glutamine zwitterion | intracellular | 6.3.5.10 | cobQ or MetaCyc_GHFP_512_MONOMER | -
S-Adenosyl-L-methionine:uroporphyrin-III C-methyltransferase | H(+) + 2 H(+) + siroheme <-> Fe(2+) + sirohydrochlorin | intracellular | 4.99.1.4 | METVU_RS02425 or MetaCyc_GHFP_499_MONOMER | -
Precorrin 8X 11,12-methylmutase | H(+) + precorrin-8X(7-) <-> hydrogenobyrinate | intracellular | 5.4.1.2 | METVU_RS08720 or MetaCyc_GHFP_1791_MONOMER | -
adenosylcobyric acid:(R)-1-aminopropan-2-ol ligase (ADP-forming) | H(+) + adenosylcobinamide + ADP + phosphate <-> (2R)-2-hydroxypropylammonium + ATP + adenosylcobyrate | intracellular | 6.3.1.10 | cbiB | -
adenosylcobyric acid:(R)-1-aminopropan-2-yl phosphate ligase | H(+) + ADP + adenosylcobinamide phosphate(1-) + phosphate <-> (R)-1-ammoniopropan-2-yl phosphate(1-) + ATP + adenosylcobyrate | intracellular | 6.3.1.10 | cbiB or MetaCyc_GHFP_1215_MONOMER | -
adenosylcobinamide amidohydrolase | H2O + adenosylcobinamide <-> (2R)-2-hydroxypropylammonium + adenosylcobyrate | intracellular | 3.5.1.90 | cbiB | -
Magnesium-protoporphyrin IX chelatase | H2O + ATP + Mg(2+) + Protoporphyrin <-> 3 H(+) + ADP + phosphate + Mg-protoporphyrin | intracellular | 6.6.1.1 | MetaCyc_GHFP_108_MONOMER or MetaCyc_GHFP_111_MONOMER or MetaCyc_GHFP_1279_MONOMER | -

Subsystem: Porphyrin and chlorophyll metabolism